Pathway: Mismatch repair - Coxiella endosymbiont of Amblyomma americanum
KEGG pathway cea03430
Organism: Coxiella endosymbiont of Amblyomma americanum (Prokaryotes > Bacteria > other Gammaproteobacteria > Coxiella)
Derived from the reference map by orthology, which does not show that the pathway is active here.
Class: Genetic Information Processing > Replication and repair

DNA mismatch repair (MMR) is a highly conserved biological pathway that plays a key role in maintaining genomic stability. MMR corrects DNA mismatches generated during DNA replication, thereby preventing mutations from becoming permanent in dividing cells. MMR also suppresses homologous recombination and was recently shown to play a role in DNA damage signaling. Defects in MMR are associated with genome-wide instability, predisposition to certain types of cancer including HNPCC, resistance to certain chemotherapeutic agents, and abnormalities in meiosis and sterility in mammalian systems. The Escherichia coli MMR pathway has been extensively studied and is well characterized. In E. coli, the mismatch-activated MutS-MutL-ATP complex licenses MutH to incise the nearest unmethylated GATC sequence. UvrD and an exonuclease generate a gap. This gap is filled by pol III and DNA ligase. The GATC sites are then methylated by Dam. Several human MMR proteins have been identified based on their homology to E. coli MMR proteins. These include human homologs of MutS and MutL. Although E. coli MutS and MutL proteins are homodimers, human MutS and MutL homologs are heterodimers. The role of hemimethylated dGATC sites as a signal for strand discrimination is not conserved from E. coli to human. Human MMR is presumed to be nick-directed in vivo, and is thought to discriminate daughter and template strands using a strand-specific nick.

Genes
  Z664_02995: ssDNA exonuclease RecJ [K07462; EC 3.1.-.-]
  Z664_01755: single-stranded DNA-binding protein [K03111]
  Z664_02250: DNA polymerase III subunit alpha [K02337; EC 2.7.7.7]
  Z664_00005: DNA polymerase III subunit beta [K02338; EC 2.7.7.7]
  Z664_01010: DNA polymerase III, gamma subunit / DNA polymerase III, tau subunit [K02343; EC 2.7.7.7]
  Z664_02860: DNA polymerase III subunit delta [K02340; EC 2.7.7.7]
  Z664_02985: DNA polymerase III, gamma/tau subunits [K02341; EC 2.7.7.7]
  Z664_01855: DNA polymerase III subunit epsilon [K02342; EC 2.7.7.7]
  ligA (Z664_02900): NAD-dependent DNA ligase LigA [K01972; EC 6.5.1.2]
